One subsystem of 1121947.8 (emmamglass/ProbioticsAndWomensHealth), a genome-scale metabolic model of Helcococcus sueciensis DSM 17243: 7 reactions and 11 genes.
The model file names no subsystems; reactions are grouped by the subsystem or pathway that their identifiers have in BiGG, VMH, KEGG or MetaCyc, so a group may be only a fragment of its pathway.
Gene identifiers with a prefix, such as abri:DFR85_08545, appear to be sequence matches in KEGG and can belong to other species.

reaction | equation | compartment | EC | gene rule | PMID
Magnesium-protoporphyrin IX chelatase | H2O + Mg + Protoporphyrin + ATP <=> Mg-protoporphyrin IX + ADP + Phosphate + 3 H+ | cytosol | 6.6.1.1 | abri:DFR85_08545 | -
S-Adenosyl-L-Methionine:Cobalt-Precorrin-5B (C1)-Methyltransferase | Cobalt-precorrin 5B + S-Adenosyl-L-methionine <=> Cobalt-precorrin 6 + S-Adenosyl-homocysteine + H+ | cytosol | 2.1.1.195 | fpa:FPR_29210 or fpra:CG447_11805 or pth:PTH_0951 or fpr:FP2_02770 | -
S-adenosyl-L-methionine:precorrin-4 C11 methyltransferase | Precorrin 4 + S-Adenosyl-L-methionine <=> Precorrin 5 + S-Adenosyl-homocysteine + H+ | cytosol | 2.1.1.133 | fnu:FN0957 | -
Precorrin-4 C11-Methyltransferase | Cobalt-precorrin 4 + S-Adenosyl-L-methionine <=> Cobalt-precorrin 5 + S-Adenosyl-homocysteine | cytosol | 2.1.1.133 | fnu:FN0957 | -
Coproporphyrinogen-Iii:S-Adenosyl-L-Methionine Oxidoreductase(Decarboxylating) | CoproporphyrinogenIII + 2 S-Adenosyl-L-methionine <=> 2 L-Methionine + ProtoporphyrinogenIX + 2 5'-Deoxyadenosine + 2 CO2 | cytosol | 1.3.98.3, 1.3.99.22 | cazo:G3A45_02800 or cow:Calow_1332 | -
CobT | Dimethylbenzimidazole + Nicotinate ribonucleotide <=> alpha-Ribazole 5'-phosphate + H+ + Niacin | cytosol | 2.4.2.21 | bpl:BURPS1106A_1037 or bpsa:BBU_1201 | -
Anaerobic Cobalt Chelatase | Co2+ + Sirohydrochlorin <=> Cobalt-precorrin 2 + 2 H+ | cytosol | 4.99.1.3 | kal:KALB_1452 | -

Genes: abri:DFR85_08545, fpa:FPR_29210, fpra:CG447_11805, pth:PTH_0951, fpr:FP2_02770, cazo:G3A45_02800, cow:Calow_1332, fnu:FN0957, bpl:BURPS1106A_1037, bpsa:BBU_1201, kal:KALB_1452

Subsystem: Porphyrin and chlorophyll metabolism